1055527.3 (emmamglass/PATHGENN): Nitrotoluene degradation
Organism: Helicobacter pylori ELS37
3 reactions and 2 genes.
The model file names no subsystems; reactions are grouped by the subsystem or pathway that their identifiers have in BiGG, VMH, KEGG or MetaCyc, so a group may be only a fragment of its pathway.
Gene identifiers with a prefix, such as hpq:hp2017_09382, appear to be sequence matches in KEGG and can belong to other species.

reaction | equation | compartment | EC | gene rule | PMID
rxn07804 | Trinitrotoluene + 2 NADPH + 2 H+ ⇌ 4-Hydroxylamino-2,6-dinitrotoluene + H2O + 2 NADP | cytosol | 1.-.-.- | hpq:hp2017_09382 or mrs:Murru_2698 | -
rxn07807 | 2 NADH + 2 H+ + Trinitrotoluene ⇌ H2O + 2 NAD + 4-Hydroxylamino-2,6-dinitrotoluene | cytosol | 1.-.-.- | hpq:hp2017_09382 or mrs:Murru_2698 | -
rxn07832 | 2 NADH + 2 H+ + Trinitrotoluene ⇌ 2-Hydroxylamino-4,6-dinitrotoluene + H2O + 2 NAD | cytosol | 1.-.-.- | hpq:hp2017_09382 or mrs:Murru_2698 | -